Path2Models BMID000000140483: Citrate cycle (TCA cycle)
Organism: Yersinia pseudotuberculosis serotype IB (strain PB1/+)
26 reactions and 42 genes.
The model assigns no subsystems; reactions are grouped by the KEGG pathway of their KEGG reaction, so a group may be only a fragment of its pathway. Arrows are two-way because the pipeline did not curate directions.

1. oxalosuccinate carboxy-lyase (2-oxoglutarate-forming) (MNXR5404_i), EC 1.1.1.41, 1.1.1.42, 4.1.1.-
   H(+) + oxalatosuccinate(3-) ⇌ CO(2) + 2-oxoglutarate  (intracellular)
   Genes: YPTS_2510 or MetaCyc_GHIH_2637_MONOMER
   KEGG R00268

2. R00621 (MNXR59171_i), EC 1.2.4.2
   2 H(+) + 2-oxoglutarate + Thiamine diphosphate ⇌ CO(2) + 3-Carboxy-1-hydroxypropyl-ThPP  (intracellular)
   Genes: YPTS_1224 or YPTS_0124 or YPTS_0745 or YPTS_1225
   KEGG R00621

3. R03316 (MNXR59473_i), EC 1.2.4.2
   [Dihydrolipoyllysine-residue succinyltransferase] S-succinyldihydrolipoyllysine + Thiamine diphosphate ⇌ 3-Carboxy-1-hydroxypropyl-ThPP + Enzyme N6-(lipoyl)lysine  (intracellular)
   Genes: YPTS_1224 or YPTS_0124 or YPTS_0745 or YPTS_1225
   KEGG R03316

4. R03270 (MNXR59470_i), EC 1.2.4.1
   H(+) + [Dihydrolipoyllysine-residue acetyltransferase] S-acetyldihydrolipoyllysine + Thiamine diphosphate ⇌ 2-Hydroxyethyl-ThPP + Enzyme N6-(lipoyl)lysine  (intracellular)
   Genes: YPTS_0743 or YPTS_0124 or YPTS_0744 or YPTS_0745
   KEGG R03270

5. pyruvate:thiamin diphosphate acetaldehydetransferase (decarboxylating) (MNXR59103_i), EC 1.2.4.1, 2.2.1.6, 4.1.1.1
   H(+) + H(+) + pyruvate + Thiamine diphosphate ⇌ CO(2) + 2-Hydroxyethyl-ThPP  (intracellular)
   Genes: YPTS_0743 or YPTS_0143 or YPTS_0144 or YPTS_0702 or YPTS_0703 or YPTS_2294 or YPTS_2295 or YPTS_0124 or YPTS_0744 or YPTS_0745 or MetaCyc_GHIH_1602_MONOMER or MetaCyc_GHIH_847_MONOMER
   KEGG R00014

6. ATP:oxaloacetate carboxy-lyase (transphosphorylating;phosphoenolpyruvate-forming) (MNXR4383_i), EC 4.1.1.49
   CO(2) + ADP + phosphoenolpyruvate ⇌ ATP + oxaloacetate  (intracellular)
   Genes: YPTS_3958 or YPTS_0113 or MetaCyc_GHIH_4099_MONOMER
   KEGG R00341

7. acetyl-CoA:oxaloacetate C-acetyltransferase (thioester-hydrolysing) (MNXR1298_i), EC 2.3.3.1, 2.3.3.3, 4.1.3.7
   H2O + acetyl-CoA(4-) + oxaloacetate ⇌ H(+) + CoA + citrate  (intracellular)
   Genes: YPTS_1219 or YPTS_1975 or MetaCyc_GHIH_1332_MONOMER
   KEGG R00351

8. citrate hydro-lyase (cis-aconitate-forming) (MNXR443_i), EC 4.2.1.3, 4.2.1.4
   H2O + cis-aconitate(3-) ⇌ citrate  (intracellular)
   Genes: YPTS_0746 or YPTS_2213 or MetaCyc_GHIH_2337_MONOMER
   KEGG R01325

9. acetyl-CoA:oxaloacetate C-acetyltransferase [(pro-S)-carboxymethyl-forming, ADP-phosphorylating] (MNXR389_i), EC 2.3.3.8, 4.1.3.6
   CoA + citrate + ATP ⇌ acetyl-CoA(4-) + oxaloacetate + ADP + phosphate  (intracellular)
   Genes: YPTS_1219 or YPTS_1975
   KEGG R00352

10. acetyl-CoA:enzyme N6-(dihydrolipoyl)lysine S-acetyltransferase (MNXR15075_i), EC 2.3.1.12
   dihydrolipoylprotein + acetyl-CoA(4-) ⇌ CoA + [Dihydrolipoyllysine-residue acetyltransferase] S-acetyldihydrolipoyllysine  (intracellular)
   Genes: YPTS_0744 or YPTS_0124 or YPTS_0743 or YPTS_0745
   KEGG R02569

11. pyruvate:ferredoxin 2-oxidoreductase (CoA-acetylating) (MNXR56605_i), EC 1.2.7.-, 1.2.7.1
   H(+) + CO(2) + reduced ferredoxin + acetyl-CoA(4-) ⇌ CoA + oxidized ferredoxin + pyruvate  (intracellular)
   Genes: YPTS_0124 or YPTS_0743 or YPTS_0744 or YPTS_0745 or YPTS_1509 or YPTS_2329
   KEGG R01196

12. 2-oxoglutarate:ferredoxin oxidoreductase (decarboxylating) (MNXR3972_i), EC 1.2.7.3
   2 H(+) + CO(2) + 2 reduced ferredoxin + succinyl-CoA(5-) ⇌ CoA + 2 oxidized ferredoxin + 2-oxoglutarate  (intracellular)
   Genes: YPTS_0124 or YPTS_0745 or YPTS_1224 or YPTS_1225
   KEGG R01197

13. Isocitrate:NAD+ oxidoreductase (decarboxylating) (MNXR31728_i), EC 1.1.1.286, 1.1.1.41
   NAD(+) + isocitrate(3-) ⇌ NADH(2-) + CO(2) + 2-oxoglutarate  (intracellular)
   Genes: YPTS_2510
   KEGG R00709

14. GTP:oxaloacetate carboxy-lyase (adding GTP;phosphoenolpyruvate-forming) (MNXR55831_i), EC 4.1.1.32
   H(+) + oxaloacetate + GTP ⇌ CO(2) + GDP(2-) + phosphoenolpyruvate  (intracellular)
   Genes: YPTS_0113 or YPTS_3958
   KEGG R00431

15. ITP:oxaloacetate carboxy-lyase (adding ITP; phosphoenolpyruvate-forming) (MNXR57656_i), EC 4.1.1.32, 4.1.1.49
   H(+) + CO(2) + phosphoenolpyruvate + IDP ⇌ ITP(3-) + oxaloacetate  (intracellular)
   Genes: YPTS_0113 or YPTS_3958
   KEGG R00726

16. Succinate:CoA ligase (IDP-forming) (MNXR59181_i), EC 6.2.1.4
   H(+) + phosphate + IDP + succinyl-CoA(5-) ⇌ CoA + succinate(2-) + ITP(3-)  (intracellular)
   Genes: YPTS_1226 or YPTS_1227
   KEGG R00727

17. Succinate:CoA ligase (ADP-forming) (MNXR4958_i), EC 6.2.1.4, 6.2.1.5
   ADP + phosphate + succinyl-CoA(5-) ⇌ CoA + succinate(2-) + ATP  (intracellular)
   Genes: YPTS_1226 or YPTS_1227
   KEGG R00405

18. Succinate:CoA ligase (GDP-forming) (MNXR55927_i), EC 6.2.1.4
   H(+) + CoA + succinate(2-) + GTP ⇌ GDP(2-) + phosphate + succinyl-CoA(5-)  (intracellular)
   Genes: YPTS_1226 or YPTS_1227
   KEGG R00432

19. succinyl-CoA:enzyme N6-(dihydrolipoyl)lysine S-succinyltransferase (MNXR15076_i), EC 2.3.1.61
   dihydrolipoylprotein + succinyl-CoA(5-) ⇌ CoA + [Dihydrolipoyllysine-residue succinyltransferase] S-succinyldihydrolipoyllysine  (intracellular)
   Genes: YPTS_1225 or YPTS_0124 or YPTS_0745 or YPTS_1224
   KEGG R02570

20. Succinate:ubiquinone oxidoreductase (MNXR35686_i), EC 1.3.5.1
   succinate(2-) + Ubiquinone ⇌ Ubiquinol + fumarate(2-)  (intracellular)
   Genes: YPTS_0436 or YPTS_0437 or YPTS_0438 or YPTS_0439 or YPTS_1220 or YPTS_1221 or YPTS_1222 or YPTS_1223
   KEGG R02164

21. (S)-malate hydro-lyase (fumarate-forming) (MNXR2338_i), EC 4.2.1.2
   H2O + fumarate(2-) ⇌ (S)-malate  (intracellular)
   Genes: YPTS_0831 or YPTS_2257 or MetaCyc_GHIH_2381_MONOMER
   KEGG R01082

22. (S)-malate:NAD+ oxidoreductase (MNXR3464_i), EC 1.1.1.299, 1.1.1.37, 1.1.1.38
   H(+) + NADH(2-) + oxaloacetate ⇌ NAD(+) + (S)-malate  (intracellular)
   Genes: YPTS_0490 or MetaCyc_GHIH_3073_MONOMER
   KEGG R00342

23. enzyme N6-(dihydrolipoyl)lysine:NAD+ oxidoreductase (MNXR60456_i), EC 1.8.1.4
   H(+) + NADH(2-) + Enzyme N6-(lipoyl)lysine ⇌ dihydrolipoylprotein + NAD(+)  (intracellular)
   Genes: YPTS_0124 or YPTS_0745 or YPTS_1224 or YPTS_1225 or YPTS_0743 or YPTS_0744
   KEGG R07618

24. Pyruvate:carbon-dioxide ligase (ADP-forming) (MNXR4112_i), EC 6.4.1.1
   pyruvate + ATP + bicarbonate ⇌ H(+) + oxaloacetate + ADP + phosphate  (intracellular)
   KEGG R00344

25. Isocitrate:NADP+ oxidoreductase (MNXR35657_i), EC 1.1.1.42
   H(+) + oxalatosuccinate(3-) + NADPH ⇌ NADP(+) + isocitrate(3-)  (intracellular)
   Genes: YPTS_2510
   KEGG R01899

26. isocitrate hydro-lyase (cis-aconitate-forming) (MNXR30609_i), EC 4.2.1.3
   H2O + cis-aconitate(3-) ⇌ isocitrate(3-)  (intracellular)
   Genes: YPTS_0746 or YPTS_2213
   KEGG R01900